Pentose and glucuronate interconversions in Lentilactobacillus parabuchneri
Subsystem of Lactobacillus parabuchneri strain FAM21834 (Tjmoutinho/Lactobacillus), a genome-scale metabolic model of Lentilactobacillus parabuchneri. It holds 15 reactions and 22 genes.
The model file names no subsystems; reactions are grouped by the subsystem or pathway that their identifiers have in BiGG, VMH, KEGG or MetaCyc, so a group may be only a fragment of its pathway.

1. ATP:D-ribulose 5-phosphotransferase, EC 2.7.1.16, 2.7.1.47
   ATP + D-Ribulose <=> ADP + H+ + D-Ribulose5-phosphate  (cytosol)
   Genes: 152331_._20_._peg_._443 or 152331_._20_._peg_._352

2. D-xylose aldose-ketose-isomerase, EC 5.3.1.5
   Xylose <=> D-Lyxulose  (cytosol)
   Genes: 152331_._20_._peg_._1188

3. ATP:D-xylulose 5-phosphotransferase, EC 2.7.1.17
   ATP + D-Lyxulose <=> ADP + H+ + D-Xylulose5-phosphate  (cytosol)
   Genes: 152331_._20_._peg_._490

4. L-ribulose-5-phosphate 4-epimerase, EC 5.1.3.4
   L-ribulose-5-phosphate <=> D-Xylulose5-phosphate  (cytosol)
   Genes: 152331_._20_._peg_._442

5. UTP:alpha-D-glucose-1-phosphate uridylyltransferase, EC 2.7.7.9
   UTP + Glucose-1-phosphate <=> PPi + UDP-glucose  (cytosol)
   Genes: 152331_._20_._peg_._1984

6. D-Galacturonate aldose-ketose-isomerase, EC 5.3.1.12
   D-Galacturonate <=> D-Tagaturonate  (cytosol)
   Genes: 152331_._20_._peg_._1329 or 152331_._20_._peg_._892

7. D-Mannonate:NAD+ 5-oxidoreductase, EC 1.1.1.57
   NAD + D-Mannonate <=> NADH + H+ + D-Fructuronate  (cytosol)
   Genes: 152331_._20_._peg_._1328

8. D-glucuronate aldose-ketose-isomerase, EC 5.3.1.12
   Glucuronate <=> D-Fructuronate  (cytosol)
   Genes: 152331_._20_._peg_._1329 or 152331_._20_._peg_._892

9. L-Arabitol:NADP+ 1-oxidoreductase, EC 1.1.1.21
   NADP + L-Lyxitol <=> NADPH + H+ + L-Arabinose  (cytosol)
   Genes: 152331_._20_._peg_._1278 or 152331_._20_._peg_._1339 or 152331_._20_._peg_._355 or 152331_._20_._peg_._450

10. L-Arabinose aldose-ketose-isomerase, EC 5.3.1.4
   L-Arabinose <=> L-Ribulose  (cytosol)
   Genes: 152331_._20_._peg_._1337

11. ATP:L-ribulose 5-phosphotransferase, EC 2.7.1.16
   ATP + L-Ribulose <=> ADP + H+ + L-ribulose-5-phosphate  (cytosol)
   Genes: 152331_._20_._peg_._443

12. L-ribulose-5-phosphate 3-epimerase, EC 5.-.-.-, 5.1.3.1, 5.1.3.22
   L-ribulose-5-phosphate <=> L-Xylulose 5-phosphate  (cytosol)
   Genes: 152331_._20_._peg_._2758

13. D-mannonate hydro-lyase, EC 4.2.1.8
   D-Mannonate => H2O + 2-keto-3-deoxygluconate  (cytosol)
   Genes: 152331_._20_._peg_._242 or 152331_._20_._peg_._270

14. 2-Dehydro-3-deoxy-D-gluconate:NAD+ 5-oxidoreductase, EC 1.1.1.125, 1.1.1.127
   NAD + 2-keto-3-deoxygluconate <=> NADH + H+ + 2,5-Diketo-3-deoxy-D-gluconate  (cytosol)
   Genes: (152331_._20_._peg_._1372 or 152331_._20_._peg_._888 or 152331_._20_._peg_._904) or (152331_._20_._peg_._1372 or 152331_._20_._peg_._888 or 152331_._20_._peg_._904)

15. L-xylulose 1-phosphate glycolaldehyde-lyase (glycerone-phosphate-forming), EC 4.1.2.19
   L-Xylulose 1-phosphate <=> Glycerone-phosphate + Glycolaldehyde  (cytosol)
   Genes: 152331_._20_._peg_._1292 or 152331_._20_._peg_._1470